1496.5985.PATRIC.KEGGprot.bhi (csbl/cdifficile_diet_interactions): Alanine, aspartate and glutamate metabolism
Organism: an organism or community that the file does not name
20 reactions and 39 genes.
The model file names no subsystems; reactions are grouped by the subsystem or pathway that their identifiers have in BiGG, VMH, KEGG or MetaCyc, so a group may be only a fragment of its pathway.
Gene identifiers with a prefix, such as pdc:CDIF630_03000, appear to be sequence matches in KEGG and can belong to other species.

reaction | equation | compartment | EC | gene rule | PMID
rxn24177_c: 2-Oxosuccinamate amidohydrolase | 2-Oxosuccinamate + H2O <=> NH3 + Oxaloacetate | cytosol | 3.5.1.-, 3.5.1.3 | pdc:CDIF630_03000 or pdc:CDIF630_00615 | -
rxn31885_c: 2-Oxoglutaramate amidohydrolase | 2-Oxoglutaramate + H2O <=> NH3 + 2-Oxoglutarate | cytosol | 3.5.1.-, 3.5.1.111, 3.5.1.3 | pdc:CDIF630_03000 or pdc:CDIF630_00615 | -
rxn19827_c: L-Glutamate:NAD+ oxidoreductase (deaminating) | L-Glutamate + H2O + NAD <=> NH3 + 2-Oxoglutarate + NADH + H+ | cytosol | 1.4.1.2, 1.4.1.3, 1.4.1.4 | cdf:CD630_01790 | -
rxn27889_c: GOGAT | NADP + 2 L-Glutamate <=> NADPH + 2-Oxoglutarate + L-Glutamine + H+ | cytosol | 1.4.1.13 | cdf:CD630_15370 or rev:HUE57_11660 or phx:KGNDJEFE_01414 or fva:FV113G1_09890 | -
rxn27887_c: Glutamate Dehydrogenase 2 | H2O + NADP + L-Glutamate <=> NADPH + NH3 + 2-Oxoglutarate + H+ | cytosol | 1.4.1.3, 1.4.1.4 | cdf:CD630_15370 or rev:HUE57_11660 or phx:KGNDJEFE_01414 or mbj:KQ51_01037 or fva:FV113G1_09890 | -
rxn27867_c: Gaba Transaminase | 2-Oxoglutarate + GABA <=> L-Glutamate + 4-Oxobutanoate | cytosol | 2.6.1.19 | cdf:CD630_21580 | -
rxn32371_c: Glucosamine--Fructose-6-Phosphate Aminotransferase (Isomerizing) | L-Glutamine + D-fructose-6-phosphate <=> D-Glucosamine phosphate + L-Glutamate | cytosol | 2.6.1.16 | cdf:CD630_01200 or mas:Mahau_0167 or bprl:CL2_10100 | -
rxn19836_c: Glutamate-Ammonia Ligase | ATP + NH3 + L-Glutamate => ADP + Phosphate + L-Glutamine + H+ | cytosol | 6.3.1.2 | cdf:CD630_13430 | -
rxn30680_c: GLUN | H2O + L-Glutamine => NH3 + L-Glutamate | cytosol | 3.5.1.2, 3.5.1.38, 6.3.5.4 | cdf:CD630_35900 or cdf:CD630_05580 or cdf:CD630_35880 or hht:F506_08165 or haxi:HAALTHF_04080n or ctc:CTC_01706 or cdf:CD630_35910 or cdf:CD630_35890 | -
rxn38046_c: AS | H2O + ATP + L-Aspartate + L-Glutamine => PPi + AMP + L-Glutamate + 2 H+ + L-Asparagine | cytosol | 6.3.5.4 | cdc:CD196_0376 or cdf:CD630_16320 | -
rxn30618_c: ASNN | L-Asparagine + H2O => NH3 + L-Aspartate | cytosol | 3.5.1.1, 3.5.1.38 | cdf:CD630_25160 or lec:LGMK_02530 or hht:F506_08165 or oan:Oant_0630 | -
rxn00348_c: Aspartate Racemase | L-Aspartate <=> D-Aspartate | cytosol | 5.1.1.13 | cdc:CD196_1898 or cdf:CD630_22540 | -
rxn00347_c: L-Aspartate ammonia-lyase | L-Aspartate <=> Fumarate + NH3 | cytosol | 3.5.1.38, 4.3.1.1 | slr:L21SP2_1966 or caby:Cabys_2095 or nev:NTE_00759 | -
rxn27716_c: 2-(Nomega-L-arginino)succinate arginine-lyase (fumarate-forming) | L-Argininosuccinate <=> L-Arginine + Fumarate | cytosol | 4.3.2.1 | cdf:CD630_25000 | -
rxn00279_c: L-Aspartate 4-Carboxy-Lyase (L-Alanine-Forming) | L-Aspartate + H+ => CO2 + L-Alanine | cytosol | 4.1.1.12 | cdf:CD630_25150 | -
rxn00278_c: L-Alanine:NAD+ oxidoreductase (deaminating) | H2O + NAD + L-Alanine <=> NADH + NH3 + Pyruvate + H+ | cytosol | 1.4.1.1 | meq:MSWHS_0874 | -
rxn32557_c: Alanine--Glyoxylate Aminotransferase | L-Alanine + Glyoxalate <=> Pyruvate + Glycine | cytosol | 2.6.1.44 | pcl:Pcal_1612 or cex:CSE_12940 | -
rxn00340_c: L-Aspartate:ammonia ligase (AMP-forming) | ATP + NH3 + L-Aspartate => PPi + AMP + 2 H+ + L-Asparagine | cytosol | 6.3.1.1, 6.3.5.4 | cdf:CD630_26950 | -
rxn27717_c: ARGSS | ATP + L-Aspartate + Citrulline => PPi + AMP + 2 H+ + L-Argininosuccinate | cytosol | 6.3.4.5 | cdf:CD630_17850 | -
rxn32053_c: L-ASPARTATE-OXIDASE-RXN | H2O + O2 + L-Aspartate => NH3 + H2O2 + Oxaloacetate | cytosol | 1.4.3.16, 1.4.3.2 | cdf:CD630_23710 | -

Genes: cdf:CD630_01790, cdf:CD630_01200, mas:Mahau_0167, bprl:CL2_10100, cdc:CD196_1898, cdf:CD630_22540, cdf:CD630_35900, cdf:CD630_05580, cdf:CD630_35880, hht:F506_08165, haxi:HAALTHF_04080n, ctc:CTC_01706, cdf:CD630_35910, cdf:CD630_35890, cdf:CD630_25160, lec:LGMK_02530, oan:Oant_0630, slr:L21SP2_1966, caby:Cabys_2095, nev:NTE_00759, meq:MSWHS_0874, cdf:CD630_25150, cdc:CD196_0376, cdf:CD630_16320, cdf:CD630_15370, rev:HUE57_11660, phx:KGNDJEFE_01414, fva:FV113G1_09890, mbj:KQ51_01037, cdf:CD630_26950, cdf:CD630_25000, pcl:Pcal_1612, cex:CSE_12940, cdf:CD630_17850, cdf:CD630_13430, pdc:CDIF630_03000, pdc:CDIF630_00615, cdf:CD630_21580, cdf:CD630_23710